Inositol phosphate metabolism in Cyanothece sp. (strain PCC 8801)
Subsystem of Path2Models BMID000000141650, a genome-scale metabolic model of Cyanothece sp. (strain PCC 8801). It holds 7 reactions and 12 genes.
The model assigns no subsystems; reactions are grouped by the KEGG pathway of their KEGG reaction, so a group may be only a fragment of its pathway. Arrows are two-way because the pipeline did not curate directions.

- glycerone phosphate ⇌ D-glyceraldehyde 3-phosphate in the intracellular. D-glyceraldehyde-3-phosphate aldose-ketose-isomerase (EC 5.3.1.1), encoded by PCC8801_3615 or MetaCyc_GHLK_3657_MONOMER.
- H2O + 1D-myo-inositol hexakisphosphate ⇌ 1D-myo-inositol 1,2,4,5,6-pentakisphosphate(10-) + phosphate in the intracellular. myo-Inositol-hexakisphosphate 3-phosphohydrolase (EC 3.1.3.62, 3.1.3.8), encoded by PCC8801_4199 or MetaCyc_GHLK_4251_MONOMER.
- H2O + 1D-myo-inositol 4-phosphate(2-) ⇌ myo-inositol + phosphate in the intracellular. 1D-myo-Inositol 4-phosphate phosphohydrolase (EC 3.1.3.25), encoded by PCC8801_0538 or PCC8801_3995.
- H2O + 1D-myo-inositol 3-phosphate(2-) ⇌ myo-inositol + phosphate in the intracellular. 1D-myo-Inositol 3-phosphate phosphohydrolase (EC 3.1.3.25), encoded by PCC8801_0538 or PCC8801_3995 or MetaCyc_GHLK_584_MONOMER or MetaCyc_GHLK_1480_MONOMER or MetaCyc_GHLK_3721_MONOMER.
- H2O + 1D-myo-inositol 1-phosphate(2-) ⇌ myo-inositol + phosphate in the intracellular. 1D-myo-Inositol 1-phosphate phosphohydrolase (EC 3.1.3.25), encoded by PCC8801_0538 or PCC8801_3995 or MetaCyc_GHLK_584_MONOMER or MetaCyc_GHLK_1480_MONOMER or MetaCyc_GHLK_3721_MONOMER or MetaCyc_GHLK_542_MONOMER or MetaCyc_GHLK_4045_MONOMER.
- H(+) + 3D-3,5/4-trihydroxycyclohexane-1,2-dione + H2O ⇌ 2,4,6/3,5-pentahydroxycyclohexanone in the intracellular. 2,4,6/3,5-Pentahydroxycyclohexanone hydro-lyase (EC 4.2.1.44), encoded by PCC8801_3138.
- beta-D-glucose 6-phosphate(2-) ⇌ 1D-myo-inositol 3-phosphate(2-) in the intracellular. 1D-myo-inositol-3-phosphate lyase (isomerizing) (EC 5.5.1.4), no gene assigned.